One subsystem of 1091045.3 (emmamglass/PATHGENN), a genome-scale metabolic model of Cutibacterium acnes subsp. defendens ATCC 11828: 11 reactions and 13 genes.
The model file names no subsystems; reactions are grouped by the subsystem or pathway that their identifiers have in BiGG, VMH, KEGG or MetaCyc, so a group may be only a fragment of its pathway.
The model names genes by KEGG entries, such as pad:TIIST44_07695. These are probably homologs, not this organism's own genes.

1. 5'-deoxy-5-fluorouridine:phosphate deoxy-alpha-D-ribosyltransferase, EC 2.4.2.4
   5-FU + 5-Deoxyribose-1-phosphate → Doxifluridine + Phosphate  (cytosol)
   Genes: pad:TIIST44_07695

2. 5'-deoxy-5-fluorocytidine aminohydrolase, EC 3.5.4.5
   5'-Deoxy-5-fluorocytidine + H2O + H+ ⇌ Doxifluridine + NH3  (cytosol)
   Genes: dau:Daud_2046 or pak:HMPREF0675_4783

3. 5-fluorodeoxyuridine:phosphate deoxy-alpha-D-ribosyltransferase, EC 2.4.2.4
   deoxyribose-1-phosphate + 5-FU → Floxuridine + Phosphate  (cytosol)
   Genes: pad:TIIST44_07695

4. ATP:5-fluorodeoxyuridine 5'-phosphotransferase, EC 2.7.1.21
   ATP + Floxuridine ⇌ 5-Fluorodeoxyuridine monophosphate + ADP + H+  (cytosol)
   Genes: pad:TIIST44_09375

5. ATP:5-fluorouridine 5'-phosphotransferase, EC 2.7.1.48
   5-Fluorouridine + ATP ⇌ 5-Fluorouridine monophosphate + ADP + H+  (cytosol)
   Genes: pac:PPA1725 or brx:BH708_06830

6. SN38 glucuronide glucuronosohydrolase, EC 3.2.1.31
   SN-38G + H2O ⇌ SN-38 + beta-D-Glucuronic acid  (cytosol)
   Genes: pad:TIIST44_04510

7. 6-Methylthiopurine 5'-Monophosphate Ribonucleotide:Diphosphate Phospho-D-Ribosyltransferase, EC 2.4.2.8
   6-Methylmercaptopurine + PRPP ⇌ 6-Methylthioinosine-5'-monophosphate + PPi + H+  (cytosol)
   Genes: pad:TIIST44_05995

8. 6-Thioinosine 5'-Monophosphate:Diphosphate Phospho-D-Ribosyltransferase, EC 2.4.2.8
   Mercaptopurine + PRPP ⇌ 6-Thioinosine 5'-monophosphate + PPi + H+  (cytosol)
   Genes: pad:TIIST44_05995

9. 6-thioinosine 5'-monophosphate:NAD+ oxidoreductase, EC 1.1.1.205
   NAD + 6-Thioinosine 5'-monophosphate + H2O ⇌ 6-Thioxanthine 5'-monophosphate + NADH + H+  (cytosol)
   Genes: pad:TIIST44_10915 or pac:PPA1768 or pac:PPA1767

10. 6-Thioxanthine 5'-Monophosphate:L-Glutamine Amido-Ligase (Amp-Forming), EC 6.3.5.2
   H2O + ATP + L-Glutamine + 6-Thioxanthine 5'-monophosphate ⇌ 6-Thioguanosine monophosphate + PPi + AMP + L-Glutamate + 3 H+  (cytosol)
   Genes: pei:H9L10_09705 or pak:HMPREF0675_4821

11. 6-Thioguanosine Monophosphate:Diphosphate Phospho-D-Ribosyltransferase, EC 2.4.2.8
   Thioguanine + PRPP ⇌ PPi + H+ + 6-Thioguanosine monophosphate  (cytosol)
   Genes: pad:TIIST44_05995

Subsystem: Drug metabolism - other enzymes